Oxidative phosphorylation - Bacillus sp. KICET-1
KEGG pathway baki00190
Organism: Bacillus sp. KICET-1
Derived from the reference map by orthology, which does not show that the pathway is active here.
Only part of this genome's gene assignments is listed here.
Class: Metabolism > Energy metabolism

[Genes]
atpE (OVA33_06635): F-type H+-transporting ATPase subunit c [K02110]
atpA (OVA33_06650): F-type H+/Na+-transporting ATPase subunit alpha [K02111; EC 7.1.2.2, 7.2.2.1]
cyoE (OVA33_17295): heme o synthase [K02257; EC 2.5.1.141]
ctaD (OVA33_17285): cytochrome c oxidase subunit I [K02274; EC 7.1.1.9]
coxB (OVA33_17290): cytochrome c oxidase subunit II [K02275; EC 7.1.1.9]
ctaF (OVA33_17275): cytochrome c oxidase subunit IV [K02277; EC 7.1.1.9]
qoxC (OVA33_06015): cytochrome aa3-600 menaquinol oxidase subunit III [K02828; EC 7.1.1.5]

[Modules complete in this genome]
Cytochrome c oxidase, prokaryotes (M00155)
Cytochrome aa3-600 menaquinol oxidase (M00416)
F-type ATPase, prokaryotes and chloroplasts (M00157)
